Pantothenate and CoA biosynthesis in Lacticaseibacillus rhamnosus
Subsystem of 47715.1833 (emmamglass/ProbioticsAndWomensHealth), a genome-scale metabolic model of Lacticaseibacillus rhamnosus. It holds 9 reactions and 6 genes.
The model file names no subsystems; reactions are grouped by the subsystem or pathway that their identifiers have in BiGG, VMH, KEGG or MetaCyc, so a group may be only a fragment of its pathway.
The model names genes by KEGG entries, such as lrh:LGG_01969. These are probably homologs, not this organism's own genes.

1. ATP:pantothenate 4'-phosphotransferase (rxn02128_c), EC 2.7.1.33, 2.7.1.34
   Pantetheine + ATP <=> Phosphopantetheine + ADP + H+  (cytosol)
   Genes: lrh:LGG_01969

2. Pantetheine-Phosphate Adenylyltransferase (rxn32643_c), EC 2.7.7.3
   ATP + Phosphopantetheine => PPi + Dephospho-CoA  (cytosol)
   Genes: lro:LOCK900_1302

3. Dephospho-Coa Kinase (rxn33067_c), EC 2.7.1.24
   Dephospho-CoA + ATP => CoA + ADP + H+  (cytosol)
   Genes: lro:LOCK900_1698

4. ATP:pantothenate 4'-phosphotransferase (rxn12510_c), EC 2.7.1.33
   PAN + ATP <=> 4-phosphopantothenate + ADP + H+  (cytosol)
   Genes: lrh:LGG_01969

5. (R)-4'-Phosphopantothenate:L-Cysteine Ligase (rxn09177_c), EC 6.3.2.5
   4-phosphopantothenate + CTP + L-Cysteine => PPi + CMP + 2 H+ + (R)-4'-Phosphopantothenoyl-L-cysteine  (cytosol)
   Genes: lro:LOCK900_1615

6. ATP:pantothenate 4'-phosphotransferase (rxn03047_c), EC 2.7.1.33
   N-Pantothenoylcysteine + ATP <=> (R)-4'-Phosphopantothenoyl-L-cysteine + ADP + H+  (cytosol)
   Genes: lrh:LGG_01969

7. N-[(R)-4'-Phosphopantothenoyl]-L-cysteine carboxy-lyase (rxn02341_c), EC 4.1.1.36
   (R)-4'-Phosphopantothenoyl-L-cysteine + H+ => CO2 + Phosphopantetheine  (cytosol)
   Genes: lro:LOCK900_1615

8. Acetolactate Synthase (rxn33164_c), EC 2.2.1.6
   2 Pyruvate + H+ => ALCTT + CO2  (cytosol)
   Genes: lrh:LGG_01899

9. CoA:apo-[acyl-carrier-protein] pantetheinephosphotransferase (rxn06023_c), EC 2.7.8.-, 2.7.8.7
   apo-ACP + CoA <=> Adenosine 3-5-bisphosphate + ACP  (cytosol)
   Genes: lrh:LGG_02537

Genes: lro:LOCK900_1698, lrh:LGG_01969, lro:LOCK900_1302, lro:LOCK900_1615, lrh:LGG_01899, lrh:LGG_02537